Carnobacterium_maltaromaticum_A41_bc85_testmultiplegenomes (TheMEMOLab/SalmonMicrobialGenomeAtlas_SMGA): genome-scale metabolic model of Carnobacterium maltaromaticum
File Carnobacterium_maltaromaticum_A41_bc85_testmultiplegenomes.mat in the GitHub repository TheMEMOLab/SalmonMicrobialGenomeAtlas_SMGA.

The model has 1099 reactions, 1014 metabolites and 1116 genes. Metabolites by compartment: cytosol 907, extracellular space 107.
The model file names no subsystems; reactions are grouped by the subsystem or pathway that their identifiers have in BiGG, VMH, KEGG or MetaCyc, so a group may be only a fragment of its pathway.

Subsystems (reactions, genes):
- Reactions with no subsystem: 267, 295
- Transport: 121, 248
- Exchange/demand reaction: 104, 0
- Purine metabolism: 75, 76
- Pyrimidine metabolism: 63, 53
- Fatty acid biosynthesis: 37, 16
- Phenylalanine, tyrosine and tryptophan biosynthesis: 21, 29
- Glycine, serine and threonine metabolism: 19, 36
- Porphyrin and chlorophyll metabolism: 18, 8
- Lipopolysaccharide biosynthesis: 16, 2
- Glycolysis / Gluconeogenesis: 15, 62
- Cysteine and methionine metabolism: 15, 22
- Arginine and proline metabolism: 15, 41
- Alanine, aspartate and glutamate metabolism: 14, 26
- Ubiquinone and other terpenoid-quinone biosynthesis: 14, 11
- Lysine biosynthesis: 13, 19
- Pentose phosphate pathway: 13, 19
- Nicotinate and nicotinamide metabolism: 12, 18
- Terpenoid backbone biosynthesis: 12, 27
- Amino sugar and nucleotide sugar metabolism: 11, 21
- Pantothenate and CoA biosynthesis: 10, 13
- Valine, leucine and isoleucine biosynthesis: 10, 16
- One carbon pool by folate: 9, 7
- Vitamin B6 metabolism: 7, 8
- Citrate cycle (TCA cycle): 7, 11
- Galactose metabolism: 7, 31
- Streptomycin biosynthesis: 7, 13
- Methane metabolism: 7, 9
- Glycerophospholipid metabolism: 7, 17
- Peptidoglycan biosynthesis: 7, 8
- Exchange and demand reactions: 6, 0
- Pentose and glucuronate interconversions: 6, 11
- Starch and sucrose metabolism: 6, 17
- Propanoate metabolism: 6, 11
- Fatty acid elongation: 6, 2
- Inositol phosphate metabolism: 6, 8
- biotin biosynthesis I: 6, 6
- Glutathione metabolism: 5, 8
- Pyruvate metabolism: 5, 7
- Folate biosynthesis: 5, 6
- Glyoxylate and dicarboxylate metabolism: 4, 6
- Valine, leucine and isoleucine degradation: 4, 3
- Butanoate metabolism: 4, 4
- Fructose and mannose metabolism: 4, 12
- Nitrogen metabolism: 3, 2
- D-Glutamine and D-glutamate metabolism: 3, 5
- D-Alanine metabolism: 3, 5
- Glycerolipid metabolism: 3, 10
- Riboflavin metabolism: 2, 1
- Phenylalanine metabolism: 2, 10
- Taurine and hypotaurine metabolism: 2, 4
- Carbon fixation in photosynthetic organisms: 2, 3
- Biotin metabolism: 2, 1
- Lysine degradation: 2, 1
- Benzoate degradation: 2, 4
- long-chain fatty acid activation: 2, 1
- Lipoic acid metabolism: 2, 4
- superpathway of chorismate metabolism: 2, 4
- glycerol-3-phosphate to cytochrome bo oxidase electron transfer: 2, 1
- Lipid A-core biosynthesis (E. coli K-12): 2, 0
- (aminomethyl)phosphonate degradation: 1, 3
- iron reduction and absorption: 1, 0
- pyruvate fermentation to acetate and lactate I: 1, 6
- pyruvate fermentation to ethanol II: 1, 2
- Fatty Acid Degradation: 1, 2
- superoxide radicals degradation: 1, 1
- Thiamine metabolism: 1, 2
- pentose phosphate pathway (oxidative branch) I: 1, 1
- Carbon fixation pathways in prokaryotes: 1, 1
- glycerol degradation V: 1, 7
- Histidine metabolism: 1, 2
- Tyrosine metabolism: 1, 1
- sedoheptulose bisphosphate bypass: 1, 1
- Synthesis and degradation of ketone bodies: 1, 2
- L-lysine biosynthesis I: 1, 2
- Tryptophan metabolism: 1, 0
- rubber biosynthesis: 1, 2
- poly(ribitol phosphate) wall teichoic acid biosynthesis I (B. subtilis): 1, 1
- Butirosin and neomycin biosynthesis: 1, 1
- formaldehyde oxidation II (glutathione-dependent): 1, 2
- Sulfur metabolism: 1, 2
- ophiobolin F biosynthesis: 1, 3
- 1,3-propanediol biosynthesis (engineered): 1, 1
- glycerol degradation I: 1, 3
- S-adenosyl-L-methionine cycle I: 1, 1
- Ascorbate and aldarate metabolism: 1, 1
- 9-decynoate biosynthesis: 1, 2
- enterobacterial common antigen biosynthesis: 1, 1
- L-ascorbate degradation I (bacterial, anaerobic): 1, 4
- ATP biosynthesis: 1, 8
- superpathway of methylglyoxal degradation: 1, 2
- aerobic respiration I (cytochrome c): 1, 6
- acetoin degradation: 1, 3
- heterolactic fermentation: 1, 3
- L-lysine degradation VII: 1, 0
- UDP-N-acetyl-beta-L-fucosamine biosynthesis: 1, 1
- methanogenesis from H2 and CO2: 1, 3

Biomass reaction GramNegativeBiomass auto biomass: 40.1102 ATP + 35.5403 H2O + 0.00280616 Thiamine diphosphate + 0.00280616 Nicotinamide adenine dinucleotide + 0.00280616 Fe2+ + 0.00280616 Iron (Fe3+) + 0.00280616 Nicotinamide adenine dinucleotide phosphate + 0.00280616 Reduced glutathione + 0.00280616 Coenzyme A + 0.0908319 UTP + 0.00280616 FMN + 0.00280616 Flavin adenine dinucleotide oxidized + 0.00280616 Pyridoxal 5'-phosphate + 0.127801 L-Methionine + 0.00280616 S-Adenosyl-L-methionine + 0.179456 L-Serine + 0.219088 L-Glutamate + 0.219088 L-Glutamine + 0.00280616 Protoheme + 0.135407 GTP + 0.200831 L-Aspartate + 0.427934 L-Alanine + 0.50987 Glycine + 0.00280616 UDP-N-acetyl-D-glucosamine + 0.285438 L-Lysine + 0.200831 L-Asparagine + 0.0841036 CTP + 0.00280616 Riboflavin + 0.246697 L-Arginine + 0.0472019 L-Tryptophan + 0.154519 L-Phenylalanine + 0.120677 L-Tyrosine + 0.0761465 L-Cysteine + 0.00280616 5,6,7,8-Tetrahydrofolate + 0.00280616 10-Formyltetrahydrofolate + 0.211073 L-Threonine + 0.00280616 Biotin + 0.375389 L-Leucine + 0.0210225 DATP + 0.0792636 L-Histidine + 0.352233 L-Valine + 0.00280616 5-Methyltetrahydrofolate + 0.184355 L-Proline + 0.00280616 Adenosylcobalamin + 0.011024 DGTP + 0.0210225 DTTP + 0.241799 L-Isoleucine + 0.011024 DCTP + 0.00280616 Siroheme + 0.0250106 Undecaprenyl diphosphate + 0.00280616 Manganese + 0.00280616 Zinc + 0.00280616 Putrescine + 0.00280616 Spermidine + 0.00280616 Potassium + 0.00280616 ACP + 0.00280616 Calcium + 0.00280616 Copper + 0.00280616 Magnesium + 0.00280616 Sulfate + 0.00280616 Chloride + 0.00280616 Co2+ + 0.00280616 Ubiquinone-8 + 0.00280616 Menaquinone 8 + 0.00280616 2-Demethylmenaquinone 8 + 0.0250106 Core oligosaccharide lipid A + 0.0311453 Phosphatidylglycerol (dioctadecanoyl, n-C18:0) + 0.0311453 Phosphatidylethanolamine (dioctadecanoyl, n-C18:0) + 0.0250106 PGP + 0.0311453 Cardiolipin (tetraoctadecanoyl, n-C18:0) + proteinsynth + dnarep + rnatrans => 40 ADP + 39.9972 Phosphate + 40 H+ + Biomass: total + 0.484611 Diphosphate + 0.00280616 5,6-Dimethylbenzimidazole + 0.00280616 Cobinamide + 0.00280616 Apoprotein + 0.0250106 PGPm1